Reactions with no subsystem in Parabacteroides goldsteinii (metagenomic species pangenome msp_0028) (part 3 of 4)
Subsystem of Gut microbiome atlas model msp_0028, a genome-scale metabolic model of Parabacteroides goldsteinii (metagenomic species pangenome msp_0028). It holds 687 reactions.

reaction | equation | compartment | EC | gene rule | PMID
rxn01347: UTP:Sedoheptulose 7-phosphate 1-phosphotransferase | UTP + Sedoheptulose7-phosphate -> UDP + Sedoheptulose 1,7-bisphosphate | cytosol | 2.7.1.11 | - | -
rxn09486: UDP-N-acetylglucosamine diphosphorylase | UTP + N-Acetyl-D-glucosamine1-phosphate <-> PPi + UDP-N-acetyl-D-galactosamine | cytosol | 2.7.7.23 | - | -
rxn06741: UDP-N-acetyl-D-galactosamine:D-glucuronyl-N-acetyl-1,3-beta-D- | UDP-N-acetyl-D-galactosamine + D-Glucuronyl-N-acetyl-1,3-beta-D-galactosaminylproteoglycan <-> UDP + N-Acetyl-beta-D-galactosaminyl-1,4-beta-D-glucuronyl-N-acetyl-1,3- beta-D-galactosaminylproteoglycan | cytosol | 2.4.1.175 | - | -
rxn04952: L-aspartate:NAD+ oxidoreductase (deaminating) | NADH + NH3 + Oxaloacetate + H+ -> H2O + NAD + L-Aspartate | cytosol | 1.4.1.21 | - | -
rxn04953: L-aspartate:NADP+ oxidoreductase (deaminating) | NADPH + NH3 + Oxaloacetate + H+ -> H2O + NADP + L-Aspartate | cytosol | 1.4.1.21 | - | -
rxn01346: CTP:Sedoheptulose 7-phosphate 1-phosphotransferase | CTP + Sedoheptulose7-phosphate -> CDP + Sedoheptulose 1,7-bisphosphate | cytosol | 2.7.1.11 | - | -
rxn01892: CTP:N-acylneuraminate cytidylyltransferase | CTP + N-Acylneuraminate -> PPi + CMP-N-acylneuraminate | cytosol | 2.7.7.43 | - | -
rxn09237: ribonucleoside-triphosphate reductase (CTP) (flavodoxin) | CTP + flavodoxin (reduced) <-> H2O + dCTP + flavodoxin (oxidized) | cytosol | - | - | -
rxn08519: flavodoxin reductase (NADPH) | NADPH + H+ + flavodoxin (oxidized) <-> NADP + flavodoxin (reduced) | cytosol | 1.18.1.2 | - | -
rxn09235: ribonucleoside-triphosphate reductase (ATP) (flavodoxin) | ATP + flavodoxin (reduced) <-> H2O + dATP + flavodoxin (oxidized) | cytosol | - | - | -
rxn90003 | H+ + dATP + 3-Phosphoglycerate <-> dADP + 1,3-Bisphospho-D-glycerate | cytosol | 2.7.2.3 | - | -
rxn90002 | H+ + 3-Phosphoglycerate + dGTP <-> 1,3-Bisphospho-D-glycerate + dGDP | cytosol | 2.7.2.3 | - | -
rxn09616: mevalonate kinase (ctp) | CTP + Mevalonic acid -> CDP + 5-phosphomevalonate | cytosol | 2.7.1.36 | - | -
rxn10003: phosphopantothenate-cysteine ligase | CTP + L-Cysteine + 4-phosphopantothenate -> Phosphate + H+ + CDP + (R)-4'-Phosphopantothenoyl-L-cysteine | cytosol | 6.3.2.5 | - | -
rxn03194: (S)-2-Aceto-2-hydroxybutanoate pyruvate-lyase (carboxylating) | 2-Oxobutyrate + 2-Hydroxyethyl-ThPP -> TPP + 2-Aceto-2-hydroxybutanoate | cytosol | 2.2.1.6 | - | -
rxn04676: D-xylulose-5-phosphate:thiamin diphosphate | TPP + D-Xylulose5-phosphate <-> Glyceraldehyde3-phosphate + 2-(1,2-Dihydroxyethyl)-TPP | cytosol | 2.2.1.1, 2.2.1.3 | - | -
rxn04678: D-Sedoheptulose-7-phosphate:thiamin diphosphate | TPP + Sedoheptulose7-phosphate <-> ribose-5-phosphate + 2-(1,2-Dihydroxyethyl)-TPP | cytosol | 2.2.1.1 | - | -
rxn11676: acetyl-phosphate ammonia:thioredoxin disulfide | Phosphate + Glycine + 2 H+ + trdrd -> H2O + NH3 + Acetylphosphate + trdox | cytosol | 1.21.4.2 | - | -
rxn11677: acetyl-phosphate methylamine:thioredoxin disulfide | H2O + Methanamine + Acetylphosphate + trdox <-> Phosphate + 2 H+ + Sarcosine + trdrd | cytosol | 1.21.4.3 | - | -
rxn04093: sarcosine:oxygen oxidoreductase (deaminating) | H2O + O2 + Sarcosine -> H2O2 + Glyoxalate + Methanamine | cytosol | 1.4.3.19 | - | -
rxn05256: APSPTi | APS + trdrd -> AMP + Sulfite + trdox | cytosol | 1.8.4.10 | - | -
rxn06595: peptide-L-methionine:thioredoxin-disulfide S-oxidoreductase | H2O + trdox + Peptide-L-methionine <-> trdrd + Peptide-L-methionine (S)-S-oxide | cytosol | 1.8.4.11 | - | -
rxn05733: cysteine synthase (Thiosulfate) | H2S2O3 + O-Acetyl-L-serine + trdrd -> Acetate + Sulfite + L-Cysteine + trdox | cytosol | 4.2.99.8, 2.5.1.47, 2.5.1.49 | - | -
rxn07437: L-methionine:thioredoxin-disulfide S-oxidoreductase | H2O + L-Methionine + trdox <-> trdrd + L-Methionine (S)-S-oxide | cytosol | 1.8.4.11, 1.8.4.13 | - | -
rxn06641: 2'-Deoxyribonucleoside diphosphate:oxidized-thioredoxin | trdrd + Ribonucleoside diphosphate -> H2O + 2'-Deoxyribonucleoside diphosphate + trdox | cytosol | 1.17.4.1 | - | -
rxn07438: peptide-methionine:thioredoxin-disulfide S-oxidoreductase | H2O + trdox + Peptide-L-methionine <-> trdrd + Peptide-L-methionine (R)-S-oxide | cytosol | 1.8.4.12 | - | -
rxn06648: 2'-Deoxyribonucleoside triphosphate:oxydized-thioredoxin | Ribonucleoside triphosphate + trdrd -> H2O + 2'-Deoxyribonucleoside triphosphate + trdox | cytosol | 1.17.4.2 | - | -
rxn07439: L-methionine:thioredoxin-disulfide S-oxidoreductase [L-methionine | H2O + L-Methionine + trdox <-> trdrd + L-Methionine (R)-S-oxide | cytosol | 1.8.4.14 | - | -
rxn11678: acetyl-phosphate trimethylamine:thioredoxin disulfide | Phosphate + 2 H+ + BET + trdrd -> H2O + Acetylphosphate + (CH3)3N + trdox | cytosol | 1.21.4.4 | - | -
rxn13741: proline oxidase | L-Proline + Ubiquinone-8 -> H+ + 1-Pyrroline-5-carboxylate + Ubiquinol-8 | cytosol | 1.5.1.2 | - | -
rxn03095: Taurodeoxycholate amidohydrolase | H2O + Taurodeoxycholate <-> Taurine + Deoxycholate | cytosol | 3.5.1.24 | - | -
rxn00585: trans-1,2-dihydrobenzene-1,2-diol:NADP+ oxidoreductase | NADP + trans-1,2-Dihydrobenzene-1,2-diol -> NADPH + H+ + Catechol | cytosol | 1.3.1.20 | - | -
rxn00591: 1,6-dihydroxycyclohexa-2,4-diene-1-carboxylate:NAD+ oxidoreductase | NAD + 1,2-Dihydroxycyclohexa-3,5-diene-1-carboxylate -> NADH + CO2 + Catechol | cytosol | 1.3.1.25 | - | -
rxn00622: Glycerophosphodiester glycerophosphohydrolase | H2O + Glycerophosphodiester -> Alcohol + Glycerol-3-phosphate | cytosol | 3.1.4.46 | - | -
rxn12013: thiol-containing-reductant:hydroperoxide oxidoreductase | H2O + Alcohol + R-S-S-R -> 2 RSH + ROOH | cytosol | 1.11.1.15 | - | -
rxn07199: thiol-containing-reductant:hydroperoxide oxidoreductase | 2 RSH + ROOH <-> H2O + ROH + R-S-S-R | cytosol | 1.11.1.15 | - | -
rxn00743: Glycerone phosphate phosphohydrolase (alkaline optimum) | H2O + Glycerone-phosphate -> Phosphate + H+ + Glycerone | cytosol | 3.1.3.1 | - | -
rxn00796: Dethiobiotin:sulfur sulfurtransferase | 2 S + Dethiobiotin -> BIOT + H2S | cytosol | 2.8.1.6 | - | -
rxn06726: Biotin:apo-[acetyl-CoA:carbondioxide ligase (ADP-forming)] ligase | ATP + H+ + BIOT + Apo-[acetyl-CoA carboxylase] -> PPi + AMP + Holo-[acetyl-CoA carboxylase] | cytosol | 6.3.4.15 | - | -
rxn07581: protein N6-(octanoyl)lysine:sulfur sulfurtransferase | 2 S-Adenosyl-L-methionine + 2 H2S + Protein N6-(octanoyl)lysine -> 2 L-Methionine + 2 5'-Deoxyadenosine + Protein N6-(lipoyl)lysine | cytosol | 2.8.1.8 | - | -
rxn06768: Formate acetyltransferase-glycine | S-Adenosyl-L-methionine + Dihydroflavodoxin + [Formate C-acetyltransferase]-glycine <-> L-Methionine + 5'-Deoxyadenosine + Flavodoxin semiquinone + [Formate C-acetyltransferase]-glycin-2-yl radical | cytosol | 1.97.1.4 | - | -
rxn00877: 2-Methylpropanoyl-CoA CoA-carbonylmutase | Isobutyryl-CoA <-> Butyryl-CoA | cytosol | 5.4.99.13 | - | -
rxn00889: sn-Glycero-3-phospho-1-inositol glycerophosphohydrolase | H2O + sn-glycero-3-Phospho-1-inositol -> Glycerol-3-phosphate + L-Inositol | cytosol | 3.1.4.44, 3.1.4.46 | - | -
rxn00925: Phenol sulfate sulfohydrolase | H2O + Arylsulfate -> Sulfate + H+ + Phenol | cytosol | 3.1.6.1 | - | -
rxn09240: Sulfate adenyltransferase | H2O + ATP + GTP + Sulfate -> Phosphate + PPi + GDP + APS | cytosol | 2.7.7.4 | - | -
rxn00955: S-(5-deoxy-D-ribos-5-yl)-L-homocysteine homocysteine-lyase | H2O + S-Ribosylhomocysteine -> D-Ribose + Homocysteine | cytosol | 4.4.1.21 | - | -
rxn01683: N-D-ribosylpurine ribohydrolase | H2O + Nebularine <-> D-Ribose + Purine | cytosol | 3.2.2.1 | - | -
rxn01684: Purine nucleoside:orthophosphate ribosyltransferase | Phosphate + H+ + Nebularine <-> Purine + Ribose 1-phosphate | cytosol | 2.4.2.1 | - | -
rxn01650: Pyrimidine-nucleoside:orthophosphate alpha-D-ribosyltransferase | Phosphate + N-D-Ribosylpyrimidine <-> Pyrimidine + Ribose 1-phosphate | cytosol | 2.4.2.2 | - | -
rxn00973: citrate hydro-lyase | Citrate <-> Isocitrate | cytosol | 4.2.1.3 | - | -
rxn01052: Cellobiose 2-epimerase | CELB <-> D-Glucosyl-D-mannose | cytosol | 5.1.3.11 | - | -
rxn01078: alpha-D-Glucosiduronate glucuronohydrolase | H2O + alpha-D-Glucuronoside -> Alcohol + Glucuronate | cytosol | 3.2.1.139 | - | -
rxn11641: Bilirubin beta-diglucuronide glucuronosohydrolase | 2 H2O + 6 H+ + Bilirubin-bisglucuronoside + Donor <-> 2 Glucuronate + D-Urobilinogen + Oxidized donor | cytosol | 1.-.-.-, 3.2.1.31 | - | -
rxn01155: N-Acyl-D-glutamate amidohydrolase | H2O + N-Acyl-D-glutamate -> Carboxylic acid + D-Glutamate | cytosol | 3.5.1.82 | - | -
rxn01228: Lactose 6-phosphate galactohydrolase | H2O + Lactose-6-phosphate -> Phosphate + H+ + LACT | cytosol | 3.2.1.23 | - | -
rxn00816: Lactose galactohydrolase | H2O + LACT -> D-Glucose + Galactose | cytosol | 3.2.1.108, 3.2.1.23 | - | -
rxn00223: xylose isomerase | D-Glucose <-> D-Fructose | cytosol | 5.3.1.5 | - | -
rxn00547: ATP:D-fructose 6-phosphotransferase | ATP + D-Fructose -> ADP + D-fructose-6-phosphate | cytosol | 2.7.1.1, 2.7.1.4 | - | -
rxn08129: Amylomaltase (maltohexaose) | Maltose + Maltohexaose <-> D-Glucose + Maltoheptaose | cytosol | 2.4.1.25 | - | -
rxn09502: Glucokinase | ATP + D-Glucose -> ADP + beta-D-Glucose 6-phosphate | cytosol | 2.7.1.2 | - | -
rxn09978: beta-glucosidase (methyl-alpha-D-glucoside) | H2O + alpha-Methyl-D-glucoside <-> D-Glucose + Methanol | cytosol | 3.2.1.21 | - | -
rxn09979: beta-glucosidase | H2O + beta-Methylglucoside <-> D-Glucose + Methanol | cytosol | 3.2.1.21 | - | -
rxn00427: Hydorogen-peroxide:hydrogen-peroxide oxidoreductase | H2O2 + Methanol -> 2 H2O + Formaldehyde | cytosol | 1.11.1.6, 1.11.1.7 | - | -
rxn06196: Protein-L-glutamate-O4-methyl-ester acylhydrolase | H2O + Protein glutamate methyl ester <-> H+ + Methanol + Protein glutamate | cytosol | 3.1.1.61 | - | -
rxn06195: S-Adenosyl-L-methionine:protein-L-glutamate O-methyltransferase | S-Adenosyl-L-methionine + Protein glutamate -> S-Adenosyl-homocysteine + Protein glutamate methyl ester | cytosol | 2.1.1.80 | - | -
rxn00815: D-Galactose:oxygen 6-oxidoreductase | O2 + Galactose -> H2O2 + D-galacto-Hexodialdose | cytosol | 1.1.3.9 | - | -
rxn08582: aldose-1-epimerase | beta D-Galactose <-> Galactose | cytosol | 5.1.3.3 | - | -
rxn01237: butanoate:NAD+ delta2-oxidoreductase | NADH + H+ + 2-Butenoate -> NAD + Butyrate | cytosol | 1.3.1.31 | - | -
rxn01321: N-Acyl-O-acetylneuraminate O-acetylesterase | H2O + N-Acetyl-O-acetylneuraminate -> Acetate + H+ + Neu5Ac | cytosol | 3.1.1.53 | - | -
rxn01339: 3beta-Hydroxyandrost-5-en-17-one:NADP+ 3-oxidoreductase | NADP + DHA <-> NADPH + H+ + Androstenedione | cytosol | 1.1.1.145, 5.3.3.1 | - | -
rxn01376: omega-N-(ADP-D-ribosyl)-L-arginine ADP-ribosylhydrolase | H2O + N(omega)-(ADP-D-ribosyl)-L-arginine <-> L-Arginine + ADPribose | cytosol | 3.2.2.19 | - | -
rxn07443: protein-omega-N-(ADP-D-ribosyl)-L-arginine ADP-ribosylhydrolase | H2O + Protein-Nomega-(ADP-D-ribosyl)-L-arginine <-> ADPribose + L-Arginyl-protein | cytosol | 3.2.2.19 | - | -
rxn01441: N-Sulfo-D-glucosamine sulfohydrolase | H2O + N-Sulfo-D-glucosamine -> Sulfate + GLUM | cytosol | 3.10.1.1 | - | -
rxn01480: 3-Hydroxy-2-methylpropanoate:NAD+ oxidoreductase | NADH + H+ + 3-Oxo-2-methylpropanoate -> NAD + 3-Hydroxyisobutyrate | cytosol | 1.1.1.31, 1.1.1.35 | - | -
rxn01525: UDPglucose:sterol 3-O-beta-D-glucosyltransferase | UDP-glucose + Sterol <-> UDP + Sterol 3-beta-D-glucoside | cytosol | 2.4.1.173 | - | -
rxn01562: Pyrimidine-5'-nucleotide phosphoribo(deoxyribo)hydrolase | H2O + Pyrimidine 5'-nucleotide -> 3 H+ + ribose-5-phosphate + Pyrimidine | cytosol | 3.2.2.10 | - | -
rxn01587: Pregnenolone:NADP+ 3-oxidoreductase | NADP + Pregnenolone <-> NADPH + H+ + Progesterone | cytosol | 1.1.1.145, 5.3.3.1 | - | -
rxn01741: Shikimate:NADP+ 5-oxidoreductase | NADPH + H+ + 5-Dehydroshikimate -> NADP + Shikimate | cytosol | 1.1.1.25 | - | -
rxn01810: Testosterone delta5-delat4-isomerase | NADPH + H+ + Testosterone <-> NADP + Androstenediol | cytosol | 1.1.1.145, 5.3.3.1 | - | -
rxn01829: L-Arabinono-1,5-lactone lactonohydrolase | H2O + L-Arabinono-1,5-lactone -> H+ + L-Arabinonate | cytosol | 3.1.1.17 | - | -
rxn01901: 5alpha-cholestan-3-one:NADP+ delta7-oxidoreductase | NADPH + H+ + Cholestenone -> NADP + 5alpha-Cholestan-3-one | cytosol | 1.3.1.22 | - | -
rxn01914: 3-Oxo-delta5-steroid delta5-delat4-isomerase | 3-Oxo-delta5-steroid <-> 3-Oxo-delta4-steroid | cytosol | 5.3.3.1 | - | -
rxn01932: Hydorogen-peroxide:hydrogen-peroxide oxidoreductase | 3 O2 + 2 3-Hydroxyanthranilate -> 3 H2O2 + Cinnavalininate | cytosol | 1.11.1.6 | - | -
rxn02023: (R)-10-Hydroxystearate 10-hydro-lyase | H2O + Oleate -> (R)-10-Hydroxystearate | cytosol | 4.2.1.53 | - | -
rxn02040: Cortisol delta5-delat4-isomerase | NADPH + H+ + Cortisol <-> NADP + 11beta,17alpha,21-Trihydroxypregnenolone | cytosol | 1.1.1.145, 5.3.3.1 | - | -
rxn02042: ATP:D-hexose 6-phosphotransferase | ATP + D-Hexose -> ADP + D-Hexose 6-phosphate | cytosol | 2.7.1.1 | - | -
rxn02046: D-O-Phosphoserine phosphohydrolase | H2O + D-O-Phosphoserine -> Phosphate + H+ + D-Serine | cytosol | 3.1.3.3 | - | -
rxn02106: 2-Propyn-1-al:NAD+ oxidoreductase | H2O + NAD + 2-Propyn-1-al -> NADH + 2 H+ + Propynoate | cytosol | 1.2.1.3 | - | -
rxn02138: dTDPglucose 4-epimerase | dTDPglucose <-> dTDP-galactose | cytosol | 5.1.3.2 | - | -
rxn02187: 2-Acetolactate methylmutase | 2-Oxo-3-hydroxyisovalerate -> ALCTT | cytosol | 5.4.99.3, 1.1.1.86 | - | -
rxn02195: 3'-Ribonucleotide phosphohydrolase | H2O + 3'-Ribonucleotide -> Phosphate + H+ + Ribonucleoside | cytosol | 3.1.3.6 | - | -
rxn02203: (2R,3S)-2,3-dimethylmalate hydro-lyase (dimethylmaleate-forming) | (2R,3S)-2,3-Dimethylmalate <-> H2O + Dimethylmaleic acid | cytosol | 4.2.1.85 | - | -
rxn02272: 3beta-Hydroxy-delta5-steroid:NAD+ 3-oxidoreductase | NADH + H+ + 3-Oxo-delta5-steroid -> NAD + 3beta-Hydroxy-delta5-steroid | cytosol | 1.1.1.145 | - | -
rxn02386: 17alpha-Hydroxypregnenolone:NADP+ 3-oxidoreductase | NADP + 17alpha-Hydroxypregnenolone <-> NADPH + H+ + 17alpha-Hydroxyprogesterone | cytosol | 1.1.1.145, 5.3.3.1 | - | -
rxn02454: Nucleoside-2',3'-cyclic-phosphate 3'-nucleotidohydrolase | H2O + 2',3'-Cyclic nucleotide -> Nucleoside 3'-phosphate | cytosol | 3.1.4.16 | - | -
rxn02570: Hydrogen selenide:NADP+ oxidoreductase | 4 NADPH + 2 H+ + Selenite -> 3 H2O + 4 NADP + Selenide | cytosol | 1.8.1.2 | - | -
rxn02581: Galactosylglycerol galactohydrolase | H2O + Galactosylglycerol -> Glycerol + Galactose | cytosol | 3.2.1.23 | - | -
rxn02632: (S,S)-Butane-2,3-diol:NAD+ oxidoreductase | NAD + (S,S)-2,3-Butanediol <-> NADH + H+ + (S)-Acetoin | cytosol | 1.1.1.76 | - | -
rxn02822: Digalactosylceramide galactohydrolase | H2O + Digalactosylceramide -> Galactose + Cerebroside | cytosol | 3.2.1.22 | - | -
rxn02849: L-Glutaminyl-peptide gamma-gluramyltransferase (cyclizing) | H+ + L-Glutaminyl-peptide -> NH3 + 5-Oxoprolyl-peptide | cytosol | 2.3.2.5 | - | -
rxn02875: N-Acetylmuramoyl-Ala amidohydrolase | H2O + N-Acetylmuramoyl-Ala <-> L-Alanine + N-Acetyl-D-muramoate | cytosol | 3.5.1.28 | - | -
rxn14346: N-Acetylmuramoyl-Ala amidohydrolase | H2O + N-Acetylmuramoyl-Ala <-> L-Alanine + N-Acetylmuramate | cytosol | 3.5.1.28 | - | -
rxn02898: O-Succinylbenzoyl-CoA 1,4-dihydroxy-2-naphthoate-lyase | Succinylbenzoyl-CoA -> CoA + 1-4-Dihydroxy-2-naphthoate | cytosol | 4.1.3.36 | - | -
rxn02906: 21-Hydroxypregnenolone:NADP+ 3-oxidoreductase | NADP + 21-Hydroxypregnenolone <-> NADPH + H+ + DOC | cytosol | 1.1.1.145, 5.3.3.1 | - | -
rxn02922: Trihexosylceramide N-acetylhexosaminohydrolase | H2O + Globoside -> N-Acetyl-D-chondrosamine + Trihexosylceramide | cytosol | 3.2.1.52 | - | -
rxn02936: 3-Phospho-D-erythronate hydro-lyase | 3-Phospho-D-erythronate <-> H2O + Phosphoenol-4-deoxy-3-tetrulosonate | cytosol | 4.2.1.11 | - | -
rxn02990: (S)-4-Amino-5-oxopentanoate:NADP+ 5-oxidoreductase | NADP + Phosphate + L-Glutamate1-semialdehyde <-> NADPH + L-Glutamyl 1-phosphate | cytosol | 1.2.1.41 | - | -
rxn03008: Androstan-3alpha,17beta-diol:NAD+ oxidoreductase | NADH + H+ + Androstanolone -> NAD + Androstan-3alpha,17beta-diol | cytosol | 1.1.1.53 | - | -
rxn03093: 3beta-hydroxy-4beta-methyl-5alpha-cholest-7-ene-4alpha- | NAD + 3beta-Hydroxy-4beta-methyl-5alpha-cholest-7-ene-4alpha-carboxylate <-> NADH + CO2 + 4alpha-Methyl-5alpha-cholest-7-en-3-one | cytosol | 1.1.1.170 | - | -
rxn04947: 3beta-hydroxy-4beta-methyl-5alpha-cholest-7-ene-4alpha- | NADP + 3beta-Hydroxy-4beta-methyl-5alpha-cholest-7-ene-4alpha-carboxylate <-> NADPH + CO2 + 4alpha-Methyl-5alpha-cholest-7-en-3-one | cytosol | 1.1.1.170 | - | -
rxn03123: UDPgalactose:beta-D-galactosyl-1,4-N-acetyl-D-glucosamine | UDP-galactose + N-Acetyllactosamine <-> UDP + alpha-D-Galactosyl-1,3-beta-D-galactosyl-1,4-N-acetyl-D-glucosamine | cytosol | 2.4.1.87 | - | -
rxn03158: UDPgalactose:beta-D-galactosyl-beta-1,4-N-acetyl-D-glucosaminyl- | UDP-galactose + beta-D-Galactosyl-beta-1,4-N-acetyl-D-glucosaminylglycopeptide <-> UDP + alpha-D-Galactosyl-1,3-D-galactosylbeta-1,4-N-acetyglucosaminyl- glycopeptide | cytosol | 2.4.1.87 | - | -
rxn03199: 16alpha-Hydroxyandrost-4-ene-3,17-dione delta5-delat4-isomerase | NADPH + H+ + 4-Androsten-16alpha-ol-3,17-dione <-> NADP + 16alpha-Hydroxydehydroepiandrosterone | cytosol | 1.1.1.145, 5.3.3.1 | - | -
rxn03264: ATP:L-methione S-adenosyltransferase | H2O + ATP + Selenomethionine <-> Phosphate + PPi + Se-Adenosylselenomethionine | cytosol | 2.5.1.6 | - | -
rxn03269: dTDP-6-deoxy-L-mannose:NADP+ 4-oxidoreductase | NADPH + H+ + GDP-4-oxo-L-rhamnose -> NADP + GDP-L-rhamnose | cytosol | 1.1.1.133 | - | -
rxn03282 | NAD + 5beta-Cholestane-3alpha,7alpha,26-triol <-> NADH + H+ + 3alpha,7alpha-Dihydroxy-5beta-cholestan-26-al | cytosol | 1.1.1.1 | - | -
rxn03106: 3alpha,7alpha-Dihydroxy-5beta-cholestan-26-al:NAD+ oxidoreductase | H2O + NAD + 3alpha,7alpha-Dihydroxy-5beta-cholestan-26-al -> NADH + 2 H+ + 3alpha,7alpha-Dihydroxy-5beta-cholestanate | cytosol | 1.2.1.3 | - | -
rxn03319: 11-Deoxycortisol delta5-delat4-isomerase | NADPH + H+ + Cortodoxone <-> NADP + 17alpha,21-Dihydroxypregnenolone | cytosol | 1.1.1.145, 5.3.3.1 | - | -
rxn03372: ATP:adenylylsulfate 3'-phosphotransferase | ATP + Adenylylselenate <-> ADP + H+ + 3'-Phosphoadenylylselenate | cytosol | 2.7.1.25 | - | -
rxn03378: Se-Adenosylselenohomocysteine hydrolase | H2O + Se-Adenosylselenohomocysteine <-> Adenosine + Selenohomocysteine | cytosol | 3.3.1.1 | - | -
rxn03387: Bilirubin beta-diglucuronide glucuronosohydrolase | 2 H2O + 4 H+ + Bilirubin-bisglucuronoside -> 2 Glucuronate + D-Urobilinogen | cytosol | 3.2.1.31 | - | -
rxn03409: Undecaprenyl-diphospho-N-acetylmuramoyl-(N-acetylglucosamine)- | ATP + NH3 + Undecaprenyl-diphospho-N-acetylmuramoyl--N-acetylglucosamine-L-ala-D-glu-meso-2-6-diaminopimeloyl-D-ala-D-ala -> ADP + Phosphate + H+ + Undecaprenyl-diphospho-N-acetylmuramoyl-(N-acetylglucosamine)-L-alanyl-D-glutaminyl-meso-2,6-diaminopimeloyl-D-alanyl-D-alanine | cytosol | 6.3.1.2 | - | -
rxn03462: Gal-beta1->3GalNAc-beta1->4Gal-beta1->4Glc-beta1->1'Cer | H2O + GA1 -> Galactose + GA2 | cytosol | 3.2.1.23 | - | -
rxn02495: beta-D-Galactosyl-1,4-beta-D-glucosylceramide | H2O + GA2 -> N-Acetyl-D-chondrosamine + LacCer | cytosol | 3.2.1.52 | - | -
rxn03465: Acylneuraminyl hydrolase | H2O + GQ1 -> Neu5Ac + GT1b | cytosol | 3.2.1.18 | - | -
rxn03467 | H2O + GT1b -> Neu5Ac + GD1b | cytosol | 3.2.1.18 | - | -
rxn03548 | trans-3-Chloro-2-propene-1-ol -> 2 H+ + 3-Chloroallyl aldehyde | cytosol | 1.1.1.1 | - | -
rxn03553: ADPglucose:sn-glycerol-3-phosphate 2-beta-D-glucosyltransferase | H2O + 3-Chloroallyl aldehyde -> 3 H+ + cis-3-Chloroacrylic acid | cytosol | 1.2.1.3 | - | -
rxn03549 | cis-3-Chloro-2-propene-1-ol -> 2 H+ + 3-Chloroallyl aldehyde | cytosol | 1.1.1.1 | - | -
rxn03891: trans-hexaprenyltranstransferase | Isopentenyldiphosphate + all-trans-Hexaprenyl diphosphate -> PPi + all-trans-Heptaprenyl diphosphate | cytosol | 2.5.1.30 | - | -
rxn03902: UDPMurAc(oyl-L-Ala-D-gamma-Glu-L-Lys-D-Ala-D-Ala):undecaprenyl- | Undecaprenylphosphate + UDP-N-acetylmuramoyl-L-alanyl-D-glutamyl-L-lysyl-D-alanyl-D-alanine <-> UMP + N-acetylmuramoyl-L-alanyl-D-glutamyl-L-lysyl-D-alanyl-D-alanine-diphosphoundecaprenol | cytosol | 2.7.8.13 | - | -
rxn03405: UDP-N-acetylglucosamine-N-acetylmuramyl-(pentapeptide)pyrophosphoryl-undecaprenol N-acetylglucosamine transferase | UDP-N-acetylglucosamine + N-acetylmuramoyl-L-alanyl-D-glutamyl-L-lysyl-D-alanyl-D-alanine-diphosphoundecaprenol <-> UDP + Undecaprenyl-diphospho-N-acetylmuramoyl-(N-acetylglucosamine)-L-alanyl-D-glutamyl-L-lysyl-D-alanyl-D-alanine | cytosol | 2.4.1.227 | - | -
rxn03406: Undecaprenyl-diphospho-N-acetylmuramoyl-(N-acetylglucosamine)- | ATP + NH3 + Undecaprenyl-diphospho-N-acetylmuramoyl-(N-acetylglucosamine)-L-alanyl-D-glutamyl-L-lysyl-D-alanyl-D-alanine -> ADP + Phosphate + H+ + Undecaprenyl-diphospho-N-acetylmuramoyl-(N-acetylglucosamine)-L-alanyl-D-glutaminyl-L-lysyl-D-alanyl-D-alanine | cytosol | 6.3.1.2 | - | -
rxn03964: (R)-2-Hydroxyacid:NADP+ oxidoreductase | NADP + (S)-3-Sulfolactate <-> NADPH + H+ + 3-Sulfopyruvate | cytosol | 1.1.1.272 | - | -
rxn03990: nitric oxide, NAD(P)H2:oxygen oxidoreductase | NADH + 2 O2 + 2 NO -> NAD + H+ + 2 Nitrate | cytosol | 1.14.12.17 | - | -
rxn03991: nitric oxide, NADPH2:oxygen oxidoreductase | NADPH + 2 O2 + 2 NO -> NADP + H+ + 2 Nitrate | cytosol | 1.14.12.17 | - | -
rxn04094: N-ethylglycine:oxygen oxidoreductase (deaminating) | H2O + O2 + N-Ethylglycine -> H2O2 + Glyoxalate + Ethylamine | cytosol | 1.4.3.19 | - | -
rxn04866 | NADPH + H+ + GDP-4-keto-6-L-deoxygalactose -> NADP + GDP-L-fucose | cytosol | 1.1.1.271 | - | -
rxn03132: GDP-L-fucose:beta-D-galactosyl-N-acetyl-D-glucosaminyl-R | GDP-L-fucose + 1,3-beta-D-Galactosyl-N-acetyl-D-glucosaminyl-R <-> GDP + 1,3-beta-D-Galactosyl-(alpha-1,4-L-fucosyl)-N-acetyl-D-glucosaminyl- R | cytosol | 2.4.1.65 | - | -
rxn06400: GDP-L-fucose:1,4-beta-D-galactosyl-N-acetyl-D-glucosaminyl-R | GDP-L-fucose + 1,4-beta-Galactosyl-N-acetyl-D-glucosaminyl-R <-> GDP + 1,4-beta-D-Galactosyl-(alpha-1,3-L-fucosyl)-N-acetyl-D-glucosaminyl- R | cytosol | 2.4.1.152 | - | -
rxn06581: GDP-L-fucose:beta-D-galactosyl-R 2-fucosyltransferase | GDP-L-fucose + beta-D-Galactosyl-R <-> GDP + alpha-L-Fucosyl-1,2-beta-D-galactosyl-R | cytosol | 2.4.1.69 | - | -
rxn04943: L-iditol:NAD+ 2-oxidoreductase | NADH + H+ + L-Sorbose -> NAD + L-Iditol | cytosol | 1.1.1.14 | - | -
rxn04960: CoA:NADP+ oxidoreductase | NADPH + H+ + CoA-disulfide -> NADP + 2 CoA | cytosol | 1.8.1.14 | - | -
rxn05030: di-trans,poly-cis-decaprenyl-diphosphate:isopentenyl-diphosphate | Isopentenyldiphosphate + all trans Decaprenyl diphosphate -> PPi + Bactoprenyl diphosphate | cytosol | 2.5.1.31 | - | -
rxn08958: murein polymerizing transglycosylase 2 (three linked units) | Undecaprenyl-diphospho-N-acetylmuramoyl--N-acetylglucosamine-L-ala-D-glu-meso-2-6-diaminopimeloyl-D-ala-D-ala + two linked disacharide pentapeptide murein units (uncrosslinked, middle of chain) <-> Bactoprenyl diphosphate + three linked disacharide pentapeptide murein units (uncrosslinked, middle of chain) | cytosol | - | - | -
rxn08889: murein crosslinking transpeptidase 1A:(A2pm->D-ala) (periplasm) | three linked disacharide pentapeptide murein units (uncrosslinked, middle of chain) <-> 2 D-Alanine + three disacharide linked murein units (pentapeptide crosslinked tetrapeptide (A2pm->D-ala) tetrapeptide corsslinked tetrapeptide (A2pm->D-ala)) (middle of chain) | cytosol | - | - | -
rxn04092: D-alanine:oxygen oxidoreductase (deaminating) | H2O + O2 + D-Alanine -> NH3 + Pyruvate + H2O2 | cytosol | 1.4.3.3, 1.4.3.19 | - | -
rxn08890: murein D,D-carboxypeptidase (murein5px4p) (periplasm) | H2O + two disacharide linked murein units, pentapeptide crosslinked tetrapeptide (A2pm->D-ala) (middle of chain) <-> D-Alanine + two disacharide linked murein units, tetrapeptide corsslinked tetrapeptide (A2pm->D-ala) (middle of chain) | cytosol | 3.4.16.4 | - | -
rxn08891: murein D,D-carboxypeptidase (murein5px4px4p) (periplasm) | H2O + three disacharide linked murein units (pentapeptide crosslinked tetrapeptide (A2pm->D-ala) tetrapeptide corsslinked tetrapeptide (A2pm->D-ala)) (middle of chain) <-> D-Alanine + three disacharide linked murein units (tetrapeptide crosslinked tetrapeptide (A2pm->D-ala) & tetrapeptide corsslinked tetrapeptide (A2pm->D-ala)) (middle of chain) | cytosol | 3.4.16.4 | - | -
rxn08892: murein D,D-carboxypeptidase (murein5p5p) (periplasm) | H2O + two linked disacharide pentapeptide murein units (uncrosslinked, middle of chain) <-> D-Alanine + two linked disacharide pentapeptide and tetrapeptide murein units (uncrosslinked, middle of chain) | cytosol | 3.4.16.4 | - | -
rxn08893: murein D,D-carboxypeptidase (murein5p4p) (periplasm) | H2O + two linked disacharide pentapeptide and tetrapeptide murein units (uncrosslinked, middle of chain) <-> D-Alanine + two linked disacharide tetrapeptide murein units (uncrosslinked, middle of chain) | cytosol | 3.4.16.4 | - | -
rxn08894: murein D,D-carboxypeptidase (murein5p3p) (periplasm) | H2O + two linked disacharide pentapeptide and tripeptide murein units (uncrosslinked, middle of chain) <-> D-Alanine + two linked disacharide tetrapeptide and tripeptide murein units (uncrosslinked, middle of chain) | cytosol | 3.4.16.4 | - | -
rxn08927: murein L,D-carboxypeptidase (murein4p4p) (periplasm) | H2O + two linked disacharide tetrapeptide murein units (uncrosslinked, middle of chain) <-> D-Alanine + two linked disacharide tetrapeptide and tripeptide murein units (uncrosslinked, middle of chain) | cytosol | 3.4.17.13 | - | -
rxn08929: murein L,D-carboxypeptidase (murein4p3p) (periplasm) | H2O + two linked disacharide tetrapeptide and tripeptide murein units (uncrosslinked, middle of chain) <-> D-Alanine + two linked disacharide tripeptide murein units (uncrosslinked, middle of chain) | cytosol | 3.4.17.13 | - | -
rxn10191: D-alanine-poly(phosphoribitol) ligase | 45 ATP + 45 D-Alanine + Prenol-45n teichoic acid -> 45 PPi + 45 AMP + Prenol-45n teichoic acid-alanine substituted | cytosol | 6.1.1.13 | - | -
rxn08897: murein D,D-endopeptidase (murein5px4p) (periplasm) | H2O + two disacharide linked murein units, pentapeptide crosslinked tetrapeptide (A2pm->D-ala) (middle of chain) <-> two linked disacharide pentapeptide and tetrapeptide murein units (uncrosslinked, middle of chain) | cytosol | - | - | -
rxn05050: 5'-ribonucleotide phosphohydrolase | H2O + 5'-Ribonucleotide -> Phosphate + H+ + Ribonucleoside | cytosol | 3.1.3.5 | - | -
rxn05085: D-glucitol:NADP+ oxidoreductase | NADPH + H+ + L-Sorbose -> NADP + Sorbitol | cytosol | 1.1.1.289 | - | -
rxn02057: ATP:D-hexose 6-phosphotransferase | ATP + Sorbitol -> ADP + Sorbitol 6-phosphate | cytosol | 2.7.1.1 | - | -
rxn05762: Chloride:hydrogen-peroxide oxidoreductase | H2O2 + 2 Cl- + 2 RH <-> 2 H2O + 2 RCl | cytosol | 1.11.1.10 | - | -
rxn05763: Dinucleotide nucleotidohydrolase | H2O + Dinucleotide -> 2 Mononucleotide | cytosol | 3.6.1.9 | - | -
rxn05853: Aldehyde:NAD+ oxidoreductase | H2O + NAD + RCHO -> NADH + Carboxylic acid + 2 H+ | cytosol | 1.2.1.3 | - | -
rxn05856: 3-Acylpyruvate acylhydrolase | H2O + 3-Acylpyruvate -> Pyruvate + Carboxylic acid + H+ | cytosol | 3.7.1.5 | - | -
rxn05872: Secondary_alcohol:NAD+ oxidoreductase | NADH + H+ + Ketone -> NAD + Secondary alcohol | cytosol | 1.1.1.1 | - | -
rxn05874: Orthophosphoric-monoester phosphohydrolase (alkaline optimum) | H2O + Phosphate monoester -> Phosphate + Alcohol + H+ | cytosol | 3.1.3.1, 3.1.3.2 | - | -
rxn05878: Carboxylic-ester hydrolase | H2O + Carboxylic ester -> Carboxylic acid + Alcohol + H+ | cytosol | 3.1.1.1 | - | -
rxn05927: Dethiobiotin:sulfur sulfurtransferase | 2 S-Adenosyl-L-methionine + S + Dethiobiotin -> 2 L-Methionine + BIOT + 2 5'-Deoxyadenosine | cytosol | 2.8.1.6 | - | -
rxn05934: L-Histidinal:NAD+ oxidoreductase | 2 NADH + H+ + L-Histidine -> H2O + 2 NAD + L-Histidinal | cytosol | 1.1.1.23 | - | -
rxn05962: 2-Lysophosphatidylcholine acylhydrolase | 2 H2O + Lecithin -> 2 Carboxylic acid + 2 H+ + Glycerophosphocholine | cytosol | 3.1.1.5 | - | -
rxn05965: Phosphatidylcholine 2-acylhydrolase | H2O + Lecithin -> Carboxylic acid + H+ + 2-Lysolecithin | cytosol | 3.1.1.4 | - | -
rxn05966: Phosphatidylcholine 1-acylhydrolase | H2O + Lecithin -> Carboxylic acid + H+ + 3-Lysolecithin | cytosol | 3.1.1.32 | - | -
rxn01982: 2-Acyl-sn-glycero-3-phosphocholine acylhydrolase | H2O + 3-Lysolecithin -> Carboxylic acid + H+ + Glycerophosphocholine | cytosol | 3.1.1.5 | - | -
rxn05979: (S)-2-Hydroxy-acid:oxygen 2-oxidoreductase | O2 + (S)-2-Hydroxyacid -> H2O2 + 2-Oxo acid | cytosol | 1.1.3.15 | - | -
rxn05778 | NADH + NH3 + 2-Oxo acid -> H2O + NAD + alpha-Amino acid | cytosol | 1.4.1.1, 1.4.1.2, 1.4.1.3, 1.4.1.4, 1.4.1.5, 1.4.1.7, 1.4.1.8, 1.4.1.9, 1.4.1.10, 1.4.1.12, 1.4.1.15, 1.4.1.19, 1.4.1.20 | - | -
rxn05779 | NADPH + NH3 + 2-Oxo acid -> H2O + NADP + alpha-Amino acid | cytosol | 1.4.1.1, 1.4.1.2, 1.4.1.3, 1.4.1.4, 1.4.1.5, 1.4.1.7, 1.4.1.8, 1.4.1.9, 1.4.1.10, 1.4.1.12, 1.4.1.15, 1.4.1.19, 1.4.1.20 | - | -
rxn05981: L-Ornithine:2-oxo-acid aminotransferase | Ornithine + 2-Oxo acid <-> H+ + L-Glutamate5-semialdehyde + L-Amino acid | cytosol | 2.6.1.13 | - | -
rxn09412: glutamate-5-semialdehyde dehydrogenase | NADH + L-Glutamyl 5-phosphate <-> NAD + Phosphate + L-Glutamate5-semialdehyde | cytosol | 1.2.1.41 | - | -
rxn05994: acyl-[acyl-carrier-protein]:NAD+ oxidoreductase | NADH + H+ + trans-2,3-Dehydroacyl-[acyl-carrier protein] -> NAD + Acyl-[acyl-carrier protein] | cytosol | 1.3.1.9 | - | -
rxn05995: Acyl-[acyl-carrier protein]:NADP+ oxidoreductase (A-specific) | NADPH + H+ + trans-2,3-Dehydroacyl-[acyl-carrier protein] -> NADP + Acyl-[acyl-carrier protein] | cytosol | 1.3.1.10, 1.3.1.39 | - | -
rxn06108: NADH:ubiquinone oxidoreductase | NADH + H+ + Q -> NAD + QH2 | cytosol | 1.6.5.3 | - | -
rxn06114: 3'-Phosphoadenylylsulfate:chondroitin 4'-sulfotransferase | 3-phosphoadenylylsulfate + H+ + Chondroitin <-> Adenosine 3-5-bisphosphate + Chondroitin 4-sulfate | cytosol | 2.8.2.5 | - | -
rxn00137: Adenosine 3',5'-bisphosphate 3'(2')-phosphohydrolase | H2O + Adenosine 3-5-bisphosphate -> Phosphate + AMP + H+ | cytosol | 3.1.3.7 | - | -
rxn06975: 3'-phosphoadenylyl-sulfate:[heparan sulfate]-glucosamine | 3-phosphoadenylylsulfate + H+ + Heparan sulfate alpha-D-glucosaminide <-> Adenosine 3-5-bisphosphate + [Heparan sulfate]-glucosamine 3-sulfate | cytosol | 2.8.2.29, 2.8.2.30, 2.8.2.23 | - | -
rxn06142: Polynucleotide 3'-phosphohydrolase | H2O + 3'-Phosphopolynucleotide -> Phosphate + H+ + Polynucleotide | cytosol | 3.1.3.32 | - | -